AGORA2 Bacillus cereus G9842: NAD metabolism
Organism: Bacillus cereus G9842
15 reactions and 19 genes.

1. L-aspartate oxidase (ASPO1), EC 1.4.3.16
   L-aspartate + H2O + O2 -> Hydrogen peroxide + Ammonium + Oxaloacetate  (cytosol)
   Genes: 6666666.58845.peg.4471

2. L-aspartate oxidase (ASPO6), EC 1.4.3.16
   L-aspartate + O2 -> Hydrogen peroxide + H+ + Iminoaspartate  (cytosol)
   Genes: 405531.7.4465.peg

3. quinolinate synthase (QULNS), EC 4.1.99.-
   Dihydroxyacetone phosphate + Iminoaspartate -> 2 H2O + phosphate + quinolinate(2-)  (cytosol)
   Genes: 405531.7.4463.peg

4. Nicotinate-Nucleotide Diphosphorylase (Carboxylating) (NNDPR), EC 2.4.2.19
   2 H+ + 5-Phospho-alpha-D-ribose 1-diphosphate + quinolinate(2-) -> CO2 + Nicotinate D-ribonucleotide + Diphosphate  (cytosol)
   Genes: 405531.7.4464.peg

5. Nicotinate-Nucleotide Adenylyltransferase (NNATr), EC 2.7.7.1, 2.7.7.18
   ATP + H+ + Nicotinate D-ribonucleotide -> Deamino-NAD+ + Diphosphate  (cytosol)
   Genes: 405531.7.4367.peg

6. NAD synthase (nh3) (NADS1), EC 6.3.1.5, 6.3.5.1
   ATP + Deamino-NAD+ + Ammonium -> AMP + H+ + NAD+ + Diphosphate  (cytosol)
   Genes: 405531.7.1853.peg

7. Nicotinate-nucleotide dimethylbenzimidazole phosphoribosyltransferase (NNDMBRT), EC 2.4.2.21
   5,6-Dimethylbenzimidazole + Nicotinate D-ribonucleotide -> N1-(5-Phospho-alpha-D-ribosyl)-5,6-dimethylbenzimidazole + H+ + Nicotinate  (cytosol)
   Genes: 6666666.58845.peg.1785

8. NAPRTase (NAPRT), EC 2.4.2.11
   H+ + Nicotinate + 5-Phospho-alpha-D-ribose 1-diphosphate -> Nicotinate D-ribonucleotide + Diphosphate  (cytosol)
   Genes: 6666666.58845.peg.523 or 6666666.58845.peg.4718

9. Nicotinate D-Ribonucleotide Phosphohydrolase (NT5C), EC 3.1.3.-, 3.1.3.5
   H2O + Nicotinate D-ribonucleotide -> Nicotinate D-ribonucleoside + phosphate  (cytosol)
   Genes: 6666666.58845.peg.3083 or 6666666.58845.peg.4133

10. nucleotide phosphatase (NP1_r), EC 2.4.2.1
   H+ + Nicotinate + alpha-D-Ribose 1-phosphate <-> Nicotinate D-ribonucleoside + phosphate  (cytosol)
   Genes: 6666666.58845.peg.4956 or 6666666.58845.peg.1364 or 6666666.58845.peg.4119

11. L-aspartate oxidase (ASPO7), EC 1.4.3.16
   L-aspartate + FMN -> Reduced FMN + H+ + Iminoaspartate  (cytosol)
   Genes: 6666666.58845.peg.4465

12. NAD Kinase (NADK), EC 2.7.1.23
   ATP + NAD+ -> ADP + H+ + NADP+  (cytosol)
   Genes: 6666666.58845.peg.1108 or 6666666.58845.peg.4670

13. NAD kinase (dTTP) (NADK2), EC 2.7.1.23
   dTTP + NAD+ -> dTDP + H+ + NADP+  (cytosol)
   Genes: 6666666.58845.peg.1108 or 6666666.58845.peg.4670

14. Purine-Nucleoside Phosphorylase (PNP), EC 2.4.2.-, 2.4.2.1
   phosphate + N-Ribosylnicotinamide <-> H+ + Nicotinamide + alpha-D-Ribose 1-phosphate  (cytosol)
   Genes: 6666666.58845.peg.4119 or (6666666.58845.peg.4956 or 6666666.58845.peg.1364 or 6666666.58845.peg.4119)

15. nicotinamidase (NNAM), EC 3.5.1.19
   H2O + Nicotinamide -> Nicotinate + Ammonium  (cytosol)
   Genes: 6666666.58845.peg.17 or 6666666.58845.peg.2101

Genes: 6666666.58845.peg.4471, 405531.7.4465.peg, 6666666.58845.peg.4465, 6666666.58845.peg.1108, 6666666.58845.peg.4670, 405531.7.1853.peg, 6666666.58845.peg.523, 6666666.58845.peg.4718, 6666666.58845.peg.17, 6666666.58845.peg.2101, 405531.7.4367.peg, 6666666.58845.peg.1785, 405531.7.4464.peg, 6666666.58845.peg.4956, 6666666.58845.peg.1364, 6666666.58845.peg.4119, 6666666.58845.peg.3083, 6666666.58845.peg.4133, 405531.7.4463.peg